NAD salvage pathway I (PNC VI cycle) in an organism or community that the file does not name
Subsystem of output_pathwaytools_ec042 (PaulineGHG/aucomana), a genome-scale metabolic model of an organism or community that the file does not name. It holds 6 reactions and 5 genes.

1. NADH pyrophosphatase (NADPYROPHOSPHAT-RXN)
   NAD+ + H2O -> AMP + β-nicotinamide D-ribonucleotide + 2 H+  (cytosol)
   Genes: EC042_4363

2. pyrazinamidase/nicotinamidase (NICOTINAMID-RXN)
   nicotinamide + H2O -> ammonium + nicotinate  (cytosol)
   Genes: EC042_1934

3. nicotinate phosphoribosyltransferase (NICOTINATEPRIBOSYLTRANS-RXN)
   nicotinate + ATP + 5-phospho-α-D-ribose 1-diphosphate + H2O -> β-nicotinate D-ribonucleotide + diphosphate + ADP + phosphate  (cytosol)
   Genes: EC042_1022

4. nicotinate-nucleotide adenylyltransferase (NICONUCADENYLYLTRAN-RXN)
   β-nicotinate D-ribonucleotide + ATP + H+ -> nicotinate adenine dinucleotide + diphosphate  (cytosol)
   Genes: EC042_0674

5. NH3-dependent NAD(+) synthetase (NAD-SYNTH-GLN-RXN)
   ATP + L-glutamine + nicotinate adenine dinucleotide + H2O -> H+ + L-glutamate + AMP + diphosphate + NAD+  (cytosol)
   Genes: EC042_1905

6. NH3-dependent NAD(+) synthetase (NAD-SYNTH-NH3-RXN)
   nicotinate adenine dinucleotide + ammonium + ATP -> H+ + AMP + diphosphate + NAD+  (cytosol)
   Genes: EC042_1905

Genes: EC042_1905, EC042_4363, EC042_0674, EC042_1934, EC042_1022